One subsystem of iFap484 (SophiaSantos/DesignOptimizationMicrobialCommunities), a genome-scale metabolic model of an organism or community that the file does not name: 11 reactions.
The model file names no subsystems; reactions are grouped by the subsystem or pathway that their identifiers have in BiGG, VMH, KEGG or MetaCyc, so a group may be only a fragment of its pathway.

reaction | equation | compartment | EC | gene rule | PMID
Tyrosine transaminase | L-Tyrosine + 2-Oxoglutarate <-> L-Glutamate_C5H9NO4 + 3-(4-Hydroxyphenyl)pyruvate | cytosol | 2.6.1.1, 2.6.1.5, 2.6.1.57 | - | -
3-dehydroquinate synthase | 2-Dehydro-3-deoxy-D-arabino-heptonate 7-phosphate -> Phosphate_H3O4P + 3-Dehydroquinate_C7H10O6 | cytosol | 4.2.3.4 | - | -
3-dehydroquinate dehydratase, irreversible | 3-Dehydroquinate_C7H10O6 -> H2O_H2O + 3-Dehydroshikimate | cytosol | 4.2.1.10 | - | -
Shikimate dehydrogenase | H+ + NADPH_C21H30N7O17P3 + 3-Dehydroshikimate <-> NADP+_C21H28N7O17P3 + Shikimate | cytosol | 1.1.1.25, 1.1.1.282 | - | -
Shikimate kinase | Shikimate + ATP -> H+ + Shikimate 5-phosphate + ADP_C10H15N5O10P2 | cytosol | 2.7.1.71 | - | -
3-phosphoshikimate 1-carboxyvinyltransferase | Phosphoenolpyruvate_C3H5O6P + Shikimate 5-phosphate <-> 5-O-(1-Carboxyvinyl)-3-phosphoshikimate + Phosphate_H3O4P | cytosol | 2.5.1.19 | - | -
Chorismate synthase | 5-O-(1-Carboxyvinyl)-3-phosphoshikimate -> chorismate + Phosphate_H3O4P | cytosol | 4.2.3.5 | - | -
Chorismate mutase | chorismate -> Prephenate | cytosol | 5.4.99.5 | - | -
Prephenate dehydratase | H+ + Prephenate -> H2O_H2O + Phenylpyruvate + CO2_CO2 | cytosol | 4.2.1.51, 4.2.1.91 | - | -
3-deoxy-D-arabino-heptulosonate 7-phosphate synthetase | H2O_H2O + Phosphoenolpyruvate_C3H5O6P + D-Erythrose 4-phosphate -> 2-Dehydro-3-deoxy-D-arabino-heptonate 7-phosphate + Phosphate_H3O4P | cytosol | 2.5.1.54 | - | -
Prephenate dehydrogenase | NAD+_C21H27N7O14P2 + Prephenate -> 3-(4-Hydroxyphenyl)pyruvate + NADH + CO2_CO2 | cytosol | 1.3.1.12 | - | -

Subsystem: Tyrosine, Tryptophan, and Phenylalanine Metabolism